One subsystem of Rectum.out.p_ctg.gfa.seq.fa.len.circular.fa.047 (ParkinsonLab/ChickenGIT_modeling), a genome-scale metabolic model of an organism or community that the file does not name: 18 reactions and 2 genes.

1. ATP:acetate phosphotransferase, EC 2.7.2.1
   ATP + Acetate <-> ADP + Acetylphosphate  (cytosol)
   Genes: Rectum_out_p_ctg_gfa_seq_fa_len_circular_1093620_1092454

2. Ethanol:NAD+ oxidoreductase, EC 1.1.1.1
   NAD + Ethanol <-> H+ + NADH + Acetaldehyde  (cytosol)
   Genes: Rectum_out_p_ctg_gfa_seq_fa_len_circular_1580311_1581453

3. Glycerol:NAD+ oxidoreductase, EC 1.1.1.1
   NAD + Glycerol <-> H+ + NADH + D-Glyceraldehyde  (cytosol)
   Genes: Rectum_out_p_ctg_gfa_seq_fa_len_circular_1580311_1581453

4. Retinol:NAD+ oxidoreductase, EC 1.1.1.1
   NAD + Retinol <-> H+ + NADH + Retinal  (cytosol)
   Genes: Rectum_out_p_ctg_gfa_seq_fa_len_circular_1580311_1581453

5. Propane-1,3-diol:NAD+ 1-oxidoreductase, EC 1.1.1.1
   H+ + NADH + Propanal <-> NAD + Optal  (cytosol)
   Genes: Rectum_out_p_ctg_gfa_seq_fa_len_circular_1580311_1581453

6. Phenylethylalcohol:NAD+ oxidoreductase, EC 1.1.1.1
   NAD + 2-phenylethanol <-> H+ + NADH + alpha-Tolualdehyde  (cytosol)
   Genes: Rectum_out_p_ctg_gfa_seq_fa_len_circular_1580311_1581453

7. 4-Hydroxyphenylethanol:NAD+ oxidoreductase, EC 1.1.1.1
   NAD + Tyrosol <-> H+ + NADH + 4-Hydroxyphenylacetaldehyde  (cytosol)
   Genes: Rectum_out_p_ctg_gfa_seq_fa_len_circular_1580311_1581453

8. rxn03282, EC 1.1.1.1
   NAD + 5beta-Cholestane-3alpha,7alpha,26-triol <-> H+ + NADH + 3alpha,7alpha-Dihydroxy-5beta-cholestan-26-al  (cytosol)
   Genes: Rectum_out_p_ctg_gfa_seq_fa_len_circular_1580311_1581453

9. 3,4-Dihydroxyphenylethyleneglycol:NAD+ oxidoreductase, EC 1.1.1.1
   NAD + 3,4-Dihydroxyphenylethyleneglycol <-> H+ + NADH + 3,4-Dihydroxymandelaldehyde  (cytosol)
   Genes: Rectum_out_p_ctg_gfa_seq_fa_len_circular_1580311_1581453

10. 3-Methylbutanol:NAD(P) oxidoreductase, EC 1.1.1.1
   NAD + Isoamyl alcohol <-> H+ + NADH + 3-Methylbutanal  (cytosol)
   Genes: Rectum_out_p_ctg_gfa_seq_fa_len_circular_1580311_1581453

11. 1-hydroxymethylnaphthalene:NAD+ oxidoreductase, EC 1.1.1.1
   NAD + 1-Naphthalenemethanol <-> H+ + NADH + 1-Naphthaldehyde  (cytosol)
   Genes: Rectum_out_p_ctg_gfa_seq_fa_len_circular_1580311_1581453

12. (2-naphthyl)methanol:NAD+ oxidoreductase, EC 1.1.1.1
   NAD + (2-Naphthyl)methanol <-> H+ + NADH + 2-Naphthaldehyde  (cytosol)
   Genes: Rectum_out_p_ctg_gfa_seq_fa_len_circular_1580311_1581453

13. Trichloroethanol:NAD+ oxidoreductase, EC 1.1.1.1
   H+ + NADH + Chloral hydrate -> H2O + NAD + Trichloroethanol  (cytosol)
   Genes: Rectum_out_p_ctg_gfa_seq_fa_len_circular_1580311_1581453

14. alcophosphamide:NAD+ oxidoreductase, EC 1.1.1.1
   H+ + NADH + Aldophosphamide <-> NAD + Alcophosphamide  (cytosol)
   Genes: Rectum_out_p_ctg_gfa_seq_fa_len_circular_1580311_1581453

15. 2-phenyl-1,3-propanediol monocarbamate:NAD+ oxidoreductase, EC 1.1.1.1
   NAD + 2-Phenyl-1,3-propanediol monocarbamate <-> H+ + NADH + 3-Carbamoyl-2-phenylpropionaldehyde  (cytosol)
   Genes: Rectum_out_p_ctg_gfa_seq_fa_len_circular_1580311_1581453

16. 4-hydroxy-5-phenyltetrahydro-1,3-oxazin-2-one:NAD+ oxidoreductase, EC 1.1.1.1
   NAD + 4-Hydroxy-5-phenyltetrahydro-1,3-oxazin-2-one <-> H+ + NADH + 5-Phenyl-1,3-oxazinane-2,4-dione  (cytosol)
   Genes: Rectum_out_p_ctg_gfa_seq_fa_len_circular_1580311_1581453

17. trans-3-Chloro-2-propene-1-ol:NAD+ oxidoreductase, EC 1.1.1.1
   NAD + trans-3-Chloro-2-propene-1-ol <-> H+ + NADH + 3-Chloroallyl aldehyde  (cytosol)
   Genes: Rectum_out_p_ctg_gfa_seq_fa_len_circular_1580311_1581453

18. cis-3-Chloro-2-propene-1-ol:NAD+ oxidoreductase, EC 1.1.1.1
   NAD + cis-3-Chloro-2-propene-1-ol <-> H+ + NADH + cis-3-Chloroallyl aldehyde  (cytosol)
   Genes: Rectum_out_p_ctg_gfa_seq_fa_len_circular_1580311_1581453

Genes: Rectum_out_p_ctg_gfa_seq_fa_len_circular_1093620_1092454, Rectum_out_p_ctg_gfa_seq_fa_len_circular_1580311_1581453

Subsystem: ethanolamine utilization